Leptolyngbya_sp.O-77 (paromita98/RECONSTRUCTION-OF-GENOME-SCALE-METABOLIC-MODEL): 1,4-dichlorobenzene degradation
Organism: an organism or community that the file does not name
13 reactions and 5 genes.

- H2O + 4-Carboxymethylenebut-2-en-4-olide → H+ + Maleylacetate in the cytosol. 4-Carboxymethylenebut-2-en-4-olide lactonohydrolase (EC 3.1.1.45), encoded by NZ_AP017367_1_1673935_1673219. KEGG R03893; MetaNetX MNXR108508.
- H+ + NADH + Maleylacetate → NAD + 3-Oxoadipate in the cytosol. 3-oxoadipate:NAD+ oxidoreductase (EC 1.3.1.32), encoded by NZ_AP017367_1_1610147_1608759 or NZ_AP017367_1_3377045_3378466 or NZ_AP017367_1_3406301_3404772 or NZ_AP017367_1_834829_833447. KEGG R02988; MetaNetX MNXR107871.
- H+ + NADPH + Maleylacetate → NADP + 3-Oxoadipate in the cytosol. 3-oxoadipate:NADP+ oxidoreductase (EC 1.3.1.32), encoded by NZ_AP017367_1_1610147_1608759 or NZ_AP017367_1_3377045_3378466 or NZ_AP017367_1_3406301_3404772 or NZ_AP017367_1_834829_833447. KEGG R02989; MetaNetX MNXR107872.
- H2O + 5-Fluoromuconolactone ⇌ 2 H+ + Maleylacetate + F- in the cytosol. 5-fluoromuconolactone lactonohydrolase (EC 3.1.1.45), encoded by NZ_AP017367_1_1673935_1673219. KEGG R08120; MetaNetX MNXR111699.
- H2O + 4-Fluoromuconolactone ⇌ 2 H+ + Maleylacetate + F- in the cytosol. 4-fluoromuconolactone lactonohydrolase (EC 3.1.1.45), encoded by NZ_AP017367_1_1673935_1673219. KEGG R08121; MetaNetX MNXR111700.
- H2O + Protoanemonin → H+ + cis-Acetylacrylate in the cytosol. Protoanemonin lactonohydrolase (EC 3.1.1.45), encoded by NZ_AP017367_1_1673935_1673219. KEGG R05510; MetaNetX MNXR109646.
- H2O + cis-2-Chlorodienelactone → H+ + 2-Chloromaleylacetate in the cytosol. rxn03801 (EC 3.1.1.45), encoded by NZ_AP017367_1_1673935_1673219. KEGG R05511; MetaNetX MNXR109647.
- H2O + 2,5-Dichloro-carboxymethylenebut-2-en-4-olide → H+ + 2,5-Dichloro-4-oxohex-2-enedioate in the cytosol. 4-carboxymethylenebut-2-en-4-olide lactonohydrolase (EC 3.1.1.45), encoded by NZ_AP017367_1_1673935_1673219. KEGG R06835; MetaNetX MNXR110580.
- H2O + trans-4-Carboxymethylenebut-2-en-4-olide → H+ + Maleylacetate in the cytosol. 4-carboxymethylenebut-2-en-4-olide lactonohydrolase (EC 3.1.1.45), encoded by NZ_AP017367_1_1673935_1673219. KEGG R06838; MetaNetX MNXR110582.
- H2O + 2,3,5-Trichlorodienelactone → H+ + 2,3,5-Trichloromaleylacetate in the cytosol. 2,3,5-trichlorodienelactone lactonohydrolase (EC 3.1.1.45), encoded by NZ_AP017367_1_1673935_1673219.
- H2O + 3-Chloro-2-methyldienelactone → H+ + 3-Chloro-2-methylmaleylacetate in the cytosol. dienelactone hydrolase (EC 3.1.1.45), encoded by NZ_AP017367_1_1673935_1673219.
- H2O + 2-Chloro-5-methyl-cis-dienelactone → H+ + 2-Chloro-5-methylmaleylacetate in the cytosol. dienelactone hydrolase (EC 3.1.1.45), encoded by NZ_AP017367_1_1673935_1673219.
- H+ + NADH + 5-Methylmaleylacetate → NAD + 2-Methyl-3-oxoadipate in the cytosol. maleylacetate reductase (EC 1.3.1.32), encoded by NZ_AP017367_1_1610147_1608759 or NZ_AP017367_1_3377045_3378466 or NZ_AP017367_1_3406301_3404772 or NZ_AP017367_1_834829_833447.